Phenylalanine, tyrosine and tryptophan biosynthesis in Burkholderia mallei (strain NCTC 10247)
Subsystem of Path2Models BMID000000140227, a genome-scale metabolic model of Burkholderia mallei (strain NCTC 10247). It holds 32 reactions and 53 genes.
The model assigns no subsystems; reactions are grouped by the KEGG pathway of their KEGG reaction, so a group may be only a fragment of its pathway. Arrows are two-way because the pipeline did not curate directions.

1. L-serine hydro-lyase [adding 1-C-(indol-3-yl)glycerol 3-phosphate; L-tryptophan and glyceraldehyde-3-phosphate-forming], EC 4.2.1.20
   H2O + D-glyceraldehyde 3-phosphate + L-tryptophan zwitterion <-> L-serine + (1S,2R)-1-C-(indol-3-yl)glycerol 3-phosphate(2-)  (intracellular)
   Genes: BMA10247_A0529 or BMA10247_A0531 or MetaCyc_GH97_4062_MONOMER or MetaCyc_GH97_4064_MONOMER
   KEGG R02722

2. (1S,2R)-1-C-(indol-3-yl)glycerol 3-phosphate D-glyceraldehyde-3-phosphate-lyase, EC 4.1.2.8, 4.2.1.20
   indole + D-glyceraldehyde 3-phosphate <-> (1S,2R)-1-C-(indol-3-yl)glycerol 3-phosphate(2-)  (intracellular)
   Genes: BMA10247_A0531 or MetaCyc_GH97_4062_MONOMER or MetaCyc_GH97_4064_MONOMER
   KEGG R02340

3. 1-(2-Carboxyphenylamino)-1-deoxy-D-ribulose-5-phosphate carboxy-lyase(cyclizing), EC 4.1.1.48
   H(+) + 1-(2-carboxylatophenylamino)-1-deoxy-D-ribulose 5-phosphate(3-) <-> CO(2) + H2O + (1S,2R)-1-C-(indol-3-yl)glycerol 3-phosphate(2-)  (intracellular)
   Genes: BMA10247_A1913 or MetaCyc_GH97_5432_MONOMER
   KEGG R03508

4. prephenate hydro-lyase (decarboxylating; phenylpyruvate-forming), EC 1.3.1.12, 4.2.1.51, 4.2.1.91
   H(+) + prephenate <-> CO(2) + H2O + keto-phenylpyruvate  (intracellular)
   Genes: BMA10247_3021 or BMA10247_0198 or MetaCyc_GH97_198_MONOMER or MetaCyc_GH97_3011_MONOMER
   KEGG R01373

5. L-arogenate hydro-lyase (decarboxylating; L-phenylalanine-forming), EC 4.2.1.51, 4.2.1.91
   H(+) + L-arogenate(1-) <-> CO(2) + H2O + L-phenylalanine  (intracellular)
   Genes: BMA10247_3021 or BMA10247_0198
   KEGG R00691

6. Prephenate:NADP+ oxidoreductase(decarboxylating), EC 1.3.1.13, 1.3.1.43
   CO(2) + 3-(4-hydroxyphenyl)pyruvate + NADPH <-> NADP(+) + prephenate  (intracellular)
   Genes: MetaCyc_GH97_199_MONOMER
   KEGG R01730

7. Shikimate:NADP+ 3-oxidoreductase, EC 1.1.1.25, 1.1.1.282
   H(+) + NADPH + 3-Dehydroshikimate <-> NADP(+) + shikimate  (intracellular)
   Genes: BMA10247_3291 or BMA10247_A0893 or MetaCyc_GH97_3277_MONOMER or MetaCyc_GH97_4425_MONOMER
   KEGG R02413

8. ATP:shikimate 3-phosphotransferase, EC 2.7.1.71
   H(+) + 3-phosphoshikimate + ADP <-> ATP + shikimate  (intracellular)
   Genes: BMA10247_2797 or MetaCyc_GH97_2788_MONOMER
   KEGG R02412

9. Shikimate:pyrroloquinoline-quinone 3-oxidoreductase, EC 1.1.5.8, 1.1.99.25
   3-Dehydroshikimate + pyrroloquinoline quinol(3-) <-> pyrroloquinoline quinone + shikimate  (intracellular)
   Genes: BMA10247_3291 or BMA10247_A0893
   KEGG R02415

10. shikimate:NAD+ 3-oxidoreductase, EC 1.1.1.-, 1.1.1.25, 1.1.1.282
   H(+) + NADH(2-) + 3-Dehydroshikimate <-> shikimate + NAD(+)  (intracellular)
   Genes: BMA10247_3291 or BMA10247_A0893
   KEGG R06847

11. L-phenylalanine:NAD+ oxidoreductase (deaminating), EC 1.4.1.20, 1.4.1.9
   H2O + NAD(+) + L-phenylalanine <-> H(+) + NADH(2-) + NH4(+) + keto-phenylpyruvate  (intracellular)
   Genes: BMA10247_2764 or BMA10247_2927 or BMA10247_A0916 or BMA10247_A1762
   KEGG R00688

12. Prephenate:NAD+ oxidoreductase(decarboxylating), EC 1.3.1.12, 1.3.1.43, 1.3.1.52
   prephenate + NAD(+) <-> NADH(2-) + CO(2) + 3-(4-hydroxyphenyl)pyruvate  (intracellular)
   Genes: MetaCyc_GH97_199_MONOMER
   KEGG R01728

13. L-tyrosine:2-oxoglutarate aminotransferase, EC 2.6.1.1, 2.6.1.5, 2.6.1.57, 2.6.1.9
   2-oxoglutarate + L-tyrosine zwitterion <-> 3-(4-hydroxyphenyl)pyruvate + L-glutamate  (intracellular)
   Genes: BMA10247_2764 or BMA10247_2927 or BMA10247_A0916 or BMA10247_A1762 or MetaCyc_GH97_4448_MONOMER or MetaCyc_GH97_5281_MONOMER
   KEGG R00734

14. L-Tyrosine:oxygen oxidoreductase (deaminating), EC 1.4.3.2
   H(+) + H2O + dioxygen + L-tyrosine zwitterion <-> H(+) + NH4(+) + 3-(4-hydroxyphenyl)pyruvate + hydrogen peroxide  (intracellular)
   Genes: BMA10247_2764 or BMA10247_2927 or BMA10247_A0916 or BMA10247_A1762
   KEGG R00729

15. L-tyrosine:pyruvate aminotransferase, EC 2.6.1.58
   pyruvate + L-tyrosine zwitterion <-> 3-(4-hydroxyphenyl)pyruvate + L-alanine zwitterion  (intracellular)
   Genes: BMA10247_2764 or BMA10247_2927 or BMA10247_A0916 or BMA10247_A1762
   KEGG R09254

16. L-phenylalanine:pyruvate aminotransferase, EC 2.6.1.58
   pyruvate + L-phenylalanine <-> keto-phenylpyruvate + L-alanine zwitterion  (intracellular)
   Genes: BMA10247_2764 or BMA10247_2927 or BMA10247_A0916 or BMA10247_A1762
   KEGG R00692

17. L-Phenylalanine:2-oxoglutarate aminotransferase, EC 2.6.1.1, 2.6.1.24, 2.6.1.42, 2.6.1.5, 2.6.1.57, 2.6.1.58, 2.6.1.60, 2.6.1.7, 2.6.1.9
   2-oxoglutarate + L-phenylalanine <-> keto-phenylpyruvate + L-glutamate  (intracellular)
   Genes: BMA10247_A0916 or BMA10247_A1762 or BMA10247_2764 or BMA10247_2927 or MetaCyc_GH97_4448_MONOMER or MetaCyc_GH97_5281_MONOMER or MetaCyc_GH97_2010_MONOMER
   KEGG R00694

18. Chorismate pyruvate-lyase (amino-accepting), EC 4.1.3.27
   H(+) + anthranilate + pyruvate + L-glutamate <-> chorismate(2-) + L-glutamine zwitterion  (intracellular)
   Genes: BMA10247_A1910 or BMA10247_A1911 or MetaCyc_GH97_5429_MONOMER or MetaCyc_GH97_290_MONOMER or MetaCyc_GH97_5430_MONOMER
   KEGG R00986

19. 5-O-(1-Carboxyvinyl)-3-phosphoshikimate phosphate-lyase (chorismate-forming), EC 4.2.3.5
   chorismate(2-) + phosphate <-> 5-O-(1-carboxylatovinyl)-3-phosphonatoshikimate  (intracellular)
   Genes: BMA10247_0762 or MetaCyc_GH97_759_MONOMER
   KEGG R01714

20. Phosphoenolpyruvate:3-phosphoshikimate 5-O-(1-carboxyvinyl)-transferase, EC 2.5.1.19
   3-phosphoshikimate + phosphoenolpyruvate <-> 5-O-(1-carboxylatovinyl)-3-phosphonatoshikimate + phosphate  (intracellular)
   Genes: BMA10247_0199 or BMA10247_2447 or BMA10247_2448 or MetaCyc_GH97_199_MONOMER or MetaCyc_GH97_2439_MONOMER or MetaCyc_GH97_2438_MONOMER
   KEGG R03460

21. chorismate pyruvate-lyase (amino-accepting; anthranilate-forming), EC 4.1.3.27
   H(+) + anthranilate + H2O + pyruvate <-> NH4(+) + chorismate(2-)  (intracellular)
   Genes: BMA10247_A1910 or BMA10247_A1911
   KEGG R00985

22. Chorismate pyruvatemutase, EC 5.4.99.5
   chorismate(2-) <-> prephenate  (intracellular)
   Genes: BMA10247_0141 or BMA10247_0198 or MetaCyc_GH97_142_MONOMER
   KEGG R01715

23. L-arogenate:2-oxoglutarate aminotransferase, EC 2.6.1.57, 2.6.1.78
   oxaloacetate + L-arogenate(1-) <-> L-aspartate(1-) + prephenate  (intracellular)
   Genes: BMA10247_A0916 or BMA10247_A1762
   KEGG R01731

24. L-arogenate:2-oxoglutarate aminotransferase, EC 2.6.1.79
   2-oxoglutarate + L-arogenate(1-) <-> prephenate + L-glutamate  (intracellular)
   Genes: BMA10247_A0916 or BMA10247_A1762
   KEGG R07276

25. L-Phenylalanine:oxygen oxidoreductase (deaminating), EC 1.4.3.2
   H2O + dioxygen + L-phenylalanine <-> NH4(+) + keto-phenylpyruvate + hydrogen peroxide  (intracellular)
   Genes: BMA10247_2764 or BMA10247_2927 or BMA10247_A0916 or BMA10247_A1762
   KEGG R00689

26. L-Phenylalanine,tetrahydrobiopterin:oxygen oxidoreductase (4-hydroxylating), EC 1.14.16.1
   5,6,7,8-tetrahydrobiopterin + dioxygen + L-phenylalanine <-> H2O + D-erythro-7,8-dihydrobiopterin + L-tyrosine zwitterion  (intracellular)
   Genes: BMA10247_2986
   KEGG R01795

27. L-serine hydro-lyase (adding indole; L-tryptophan-forming), EC 4.2.1.122, 4.2.1.20
   H2O + L-tryptophan zwitterion <-> indole + L-serine  (intracellular)
   Genes: BMA10247_A0529 or BMA10247_A0531 or MetaCyc_GH97_4062_MONOMER or MetaCyc_GH97_4064_MONOMER
   KEGG R00674

28. Phosphoenolpyruvate:D-erythrose-4-phosphate C-(1-carboxyvinyl)transferase (phosphate hydrolysing, 2-carboxy-2-oxoethyl-forming), EC 2.5.1.54, 4.1.2.15
   H2O + D-erythrose 4-phosphate(2-) + phosphoenolpyruvate <-> 7-phospho-2-dehydro-3-deoxy-D-arabino-heptonate + phosphate  (intracellular)
   Genes: BMA10247_2220 or BMA10247_A1341 or MetaCyc_GH97_2211_MONOMER or MetaCyc_GH97_4867_MONOMER
   KEGG R01826

29. 2-Dehydro-3-deoxy-D-arabino-heptonate 7-phosphate phosphate-lyase (cyclyzing), EC 4.2.3.4, 4.6.1.3
   (-)-3-dehydroquinate + phosphate <-> 7-phospho-2-dehydro-3-deoxy-D-arabino-heptonate  (intracellular)
   Genes: BMA10247_2796 or MetaCyc_GH97_2787_MONOMER
   KEGG R03083

30. N-(5-Phospho-D-ribosyl)anthranilate:pyrophosphate phosphoribosyl-transferase, EC 2.4.2.18
   anthranilate + 5-phosphoribosyl diphosphate <-> diphosphate(3-) + N-(5-phosphonato-beta-D-ribosyl)anthranilate  (intracellular)
   Genes: BMA10247_A1912 or MetaCyc_GH97_5431_MONOMER
   KEGG R01073

31. N-(5-Phospho-beta-D-ribosyl)anthranilate ketol-isomerase, EC 5.3.1.24
   N-(5-phosphonato-beta-D-ribosyl)anthranilate <-> 1-(2-carboxylatophenylamino)-1-deoxy-D-ribulose 5-phosphate(3-)  (intracellular)
   Genes: BMA10247_A0528 or MetaCyc_GH97_4061_MONOMER
   KEGG R03509

32. 3-Dehydroquinate hydro-lyase, EC 4.2.1.10
   H2O + 3-Dehydroshikimate <-> (-)-3-dehydroquinate  (intracellular)
   Genes: BMA10247_3284 or BMA10247_A0892 or MetaCyc_GH97_3270_MONOMER or MetaCyc_GH97_4424_MONOMER
   KEGG R03084